One subsystem of AGORA2 Escherichia coli KTE160, a genome-scale metabolic model of Escherichia coli KTE160, version 2.01: 28 reactions and 62 genes.

1. alpha-D-mannosyl-3-phosphoglycerate phosphohydrolase
   2-(alpha-D-Mannosyl)-3-phosphoglycerate + Water <=> proton + 2(alpha-D-Mannosyl)-D-glycerate + hydrogenphosphate  (cytosol)
   Genes: WP_001313671.1

2. D-Fructose 2-phosphate phosphatase
   beta-D-Fructose 2-phosphate + Water <=> D-Fructose + proton + hydrogenphosphate  (cytosol)
   Genes: WP_001298457.1

3. Hexokinase (D-Fructose:ATP), EC 2.7.1.1, 2.7.1.4
   ATP + D-Fructose => ADP + D-Fructose 6-phosphate + proton  (cytosol)

4. ADP:D-fructose-6-phosphate 1-phosphotransferase
   ADP + D-Fructose 6-phosphate <=> AMP + D-Fructose 1,6-bisphosphate + proton  (cytosol)
   Genes: WP_000196712.1 or WKE_RS04750 or WP_000350265.1 or WP_001361088.1 or WKE_RS03910

5. mannitol-1-phosphate 5-dehydrogenase, EC 1.1.1.17
   D-Mannitol 1-phosphate + Nicotinamide adenine dinucleotide <=> D-Fructose 6-phosphate + proton + Nicotinamide adenine dinucleotide - reduced  (cytosol)
   Genes: (WP_071526295.1 or WKE_RS04820 or WP_000645420.1 or WKE_RS26380 or WKE_RS26385 or WP_071525855.1) or (WP_071525855.1 or WP_071526295.1 or WP_000645420.1 or WKE_RS26385 or WKE_RS26380 or WKE_RS04820)

6. Mannose-6-Phosphate Isomerase, EC 5.3.1.8
   D-Mannose 6-phosphate <=> D-Fructose 6-phosphate  (cytosol)
   Genes: WKE_RS12570 or WP_001170643.1 or WKE_RS12650 or WKE_RS15105

7. sorbitol-6-phosphate dehydrogenase, EC 1.1.1.140
   Nicotinamide adenine dinucleotide + D-Sorbitol 6-phosphate <=> D-Fructose 6-phosphate + proton + Nicotinamide adenine dinucleotide - reduced  (cytosol)
   Genes: (WKE_RS02480 or WP_001195409.1 or WKE_RS09655) or (WKE_RS02480 or WP_001195409.1 or WKE_RS09655)

8. Ketohexokinase, EC 2.7.1.3
   ATP + D-Fructose => ADP + D-Fructose 1-phosphate + proton  (cytosol)
   Genes: WKE_RS02735

9. D-Fructose 1-Phosphate D-Glyceraldehyde-3-Phosphate-Lyase, EC 4.1.2.13
   D-Fructose 1-phosphate <=> Dihydroxyacetone phosphate + D-Glyceraldehyde  (cytosol)
   Genes: WKE_RS08560 or WP_000440772.1

10. L-fuculose 1-phosphate aldolase, EC 4.1.2.17
   L-Fuculose 1-phosphate <=> Dihydroxyacetone phosphate + (S)-lactaldehyde  (cytosol)
   Genes: (WKE_RS09195 or WKE_RS00810) or WKE_RS07415

11. Rhamnulose-1-phosphate aldolase, EC 4.1.2.19
   L-Rhamnulose 1-phosphate <=> Dihydroxyacetone phosphate + (S)-lactaldehyde  (cytosol)
   Genes: WKE_RS03120 or WP_001179742.1

12. Triokinase, EC 2.7.1.28
   ATP + D-Glyceraldehyde => ADP + Glyceraldehyde 3-phosphate + proton  (cytosol)
   Genes: WKE_RS20130 or WP_001304820.1

13. xylose isomerase, EC 5.3.1.5
   D-glucose <=> D-Fructose  (cytosol)
   Genes: (WP_001149592.1 or WKE_RS04965) or (WKE_RS02455 or WP_000789981.1)

14. ATP:erythritol 4-phosphotransferase
   ATP + Erythritol <=> ADP + D-Erythritol 4-phosphate  (cytosol)
   Genes: WP_000136799.1 or WKE_RS03005

15. Fructose-2, 6-Bisphosphate 2-Phosphatase, EC 3.1.3.46
   beta-D-fructofuranose 2,6-bisphosphate(4-) + Water => D-Fructose 6-phosphate + hydrogenphosphate  (cytosol)
   Genes: WKE_RS20270 or WKE_RS02925 or WKE_RS02920 or WKE_RS02910

16. L-fucose isomerase, EC 5.3.1.25
   L-fucose <=> L-fuculose  (cytosol)
   Genes: WKE_RS09185 or WP_000724179.1

17. L-fuculokinase, EC 2.7.1.51
   ATP + L-fuculose => ADP + L-Fuculose 1-phosphate + proton  (cytosol)
   Genes: (WKE_RS09180 or WP_000808349.1) or WP_001171670.1

18. Fucokinase, EC 2.7.1.52
   ATP + L-fucose => ADP + L-Fucose 1-phosphate + proton  (cytosol)
   Genes: WP_000091263.1 or WKE_RS12010

19. Hexokinase (D-Mannose:ATP), EC 2.7.1.1, 2.7.1.7
   ATP + D-Mannose => ADP + proton + D-Mannose 6-phosphate  (cytosol)

20. Mannose-1-Phosphate Guanylyltransferase (GDP), EC 2.7.7.22
   GDP + proton + D-Mannose 1-phosphate => GDP-alpha-D-mannose(2-) + hydrogenphosphate  (cytosol)
   Genes: (WKE_RS12650 or WKE_RS12570) or (WKE_RS12570 or WKE_RS12650)

21. GDP-D-Mannose Dehydratase, EC 4.2.1.47
   GDP-alpha-D-mannose(2-) => GDP-4-dehydro-6-deoxy-alpha-D-mannose(2-) + Water  (cytosol)
   Genes: WP_000048190.1 or WKE_RS12550

22. GDP-L-Fucose Synthase, EC 1.1.1.271
   GDP-4-dehydro-6-deoxy-alpha-D-mannose(2-) + proton + Nicotinamide adenine dinucleotide phosphate - reduced => GDP-L-fucose(2-) + Nicotinamide adenine dinucleotide phosphate  (cytosol)
   Genes: WKE_RS12555

23. Alpha-galactosidase (EC 3.2.1.22)
   Water + mannotriose (beta-1,4) <=> D-Galactose + Melibiose  (cytosol)
   Genes: WKE_RS01875

24. mannitol 1 phosphatase
   Water + D-Mannitol 1-phosphate => D-Mannitol + hydrogenphosphate  (cytosol)
   Genes: WKE_RS17895

25. L-rhamnose isomerase, EC 5.3.1.14
   L-Rhamnose <=> L-Rhamnulose  (cytosol)
   Genes: (WP_001305053.1 or WKE_RS03115) or (WP_001305053.1 or WKE_RS03115)

26. rhamnulokinase, EC 2.7.1.5
   ATP + L-Rhamnulose => ADP + proton + L-Rhamnulose 1-phosphate  (cytosol)
   Genes: WKE_RS03110 or WP_000144110.1

27. salicylaldehyde:NAD+ oxidoreductase
   Water + Nicotinamide adenine dinucleotide + Salicylaldehyde <=> 2 proton + Nicotinamide adenine dinucleotide - reduced + Salicylic acid, o-Hydroxybenzoic acid  (cytosol)
   Genes: WKE_RS05790 or WP_001289179.1 or WP_000799949.1

28. L-sorbose 1-phosphate reductase, EC 1.1.1.-
   Nicotinamide adenine dinucleotide phosphate - reduced + L-Sorbose 1-phosphate <=> Nicotinamide adenine dinucleotide phosphate + D-Sorbitol 6-phosphate  (cytosol)
   Genes: WP_000858554.1 or WP_000853182.1 or WKE_RS02505

Genes: WP_000196712.1, WKE_RS04750, WP_000350265.1, WP_001361088.1, WKE_RS03910, WP_001313671.1, WP_001298457.1, WP_000136799.1, WKE_RS03005, WKE_RS08560, WP_000440772.1, WKE_RS20270, WKE_RS02925, WKE_RS02920, WKE_RS02910, WKE_RS09185, WP_000724179.1, WKE_RS09180, WP_000808349.1, WP_001171670.1, WKE_RS09195, WKE_RS00810, WKE_RS07415, WP_000091263.1, WKE_RS12010, WKE_RS12555, WP_000048190.1, WKE_RS12550, WKE_RS02735, WP_071526295.1, WKE_RS04820, WP_000645420.1, WKE_RS26380, WKE_RS26385, WP_071525855.1, WKE_RS12650, WKE_RS12570, WP_001170643.1, WKE_RS15105, WKE_RS01875, WKE_RS17895, WP_001305053.1, WKE_RS03115, WKE_RS03110, WP_000144110.1, WKE_RS03120, WP_001179742.1, WKE_RS02480, WP_001195409.1, WKE_RS09655, WKE_RS05790, WP_001289179.1, WP_000799949.1, WP_000858554.1, WP_000853182.1, WKE_RS02505, WKE_RS20130, WP_001304820.1, WP_001149592.1, WKE_RS04965, WKE_RS02455, WP_000789981.1

Subsystem: Fructose and mannose metabolism